AGORA2 Escherichia coli EC4422: Squalene and cholesterol synthesis
Organism: Escherichia coli EC4422
4 reactions and 7 genes.

reaction | equation | compartment | EC | gene rule | PMID
DPMVDc: Diphosphomevalonate Decarboxylase, Cytosol | (R)-5-Diphosphomevalonate + ATP => ADP + CO2 + Isopentenyl diphosphate + phosphate | cytosol | - | WP_000137640.1 | -
IPDDI: Isopentenyl-Diphosphate D-Isomerase | Isopentenyl diphosphate <=> Dimethylallyl diphosphate | cytosol | 5.3.3.2 | ECEC4422_RS06950 or WP_001192814.1 | -
FDPDPL: (2E,6E)-farnesyl-diphosphate diphosphate-lyase(alpha-farnesene-forming) | Farnesyl diphosphate <=> alpha-Farnesene + Diphosphate | cytosol | - | ECEC4422_RS09515 or WP_001297933.1 | -
MEVK1c: Mevalonate Kinase (ATP) Cytosol | ATP + (R)-mevalonate => (R)-5-phosphonatomevalonate(3-) + ADP + H+ | cytosol | - | WP_001219315.1 or ECEC4422_RS09385 | -